One subsystem of 1891207.3 (emmamglass/ProbioticsAndWomensHealth), a genome-scale metabolic model of Thaumasiovibrio subtropicus: 3 reactions and 5 genes.
The model file names no subsystems; reactions are grouped by the subsystem or pathway that their identifiers have in BiGG, VMH, KEGG or MetaCyc, so a group may be only a fragment of its pathway.
Identifiers like lam:LA2_10115 are KEGG genes, often of other species, which seem to stand in for this genome's matching genes.

reaction | equation | compartment | EC | gene rule | PMID
R08911 | Butirosin B ⇌ Butirosin A | cytosol | 5.1.3.- | ag:BAE07070 | -
FMNH2:NAD+ oxidoreductase | FMNH2 + NAD ⇌ FMN + NADH + H+ | cytosol | 1.5.1.-, 1.5.1.29, 1.5.1.39 | lam:LA2_10115 or pgb:H744_2c0387 | -
FMN reductase | NADPH + FMN + H+ ⇌ NADP + FMNH2 | cytosol | 1.5.1.-, 1.5.1.29, 1.5.1.38 | vbr:A6E01_16885 or ter:Tery_3252 | -

Genes: lam:LA2_10115, pgb:H744_2c0387, ag:BAE07070, vbr:A6E01_16885, ter:Tery_3252

Subsystem: Butirosin and neomycin biosynthesis